Porphyrin and chlorophyll metabolism in Haemophilus influenzae Rd KW20
Subsystem of Haemophilus influenzae Rd KW20 (ModelSEED/ProjectNotebooks), a genome-scale metabolic model of Haemophilus influenzae Rd KW20. It holds 3 reactions and 3 genes.
The model file names no subsystems; reactions are grouped by the subsystem or pathway that their identifiers have in BiGG, VMH, KEGG or MetaCyc, so a group may be only a fragment of its pathway.

1. L-Glutamate:tRNA(Glu) ligase (AMP-forming) (rxn06937), EC 6.1.1.17, 6.1.1.24
   tRNA-Glu + ATP + H+ + L-Glutamate => AMP + L-Glutamyl-tRNA-Glu + PPi  (cytosol)
   Genes: peg_259

2. Fe(II):oxygen oxidoreductase (rxn00056), EC 1.16.3.1
   4 Fe2+ + 4 H+ + O2 <=> 2 H2O + 4 fe3  (cytosol)
   Genes: peg_1285

3. Protoporphyrin ferro-lyase (rxn00224), EC 4.99.1.1
   Fe2+ + Protoporphyrin <=> Heme + 2 H+  (cytosol)
   Genes: peg_1113

Genes: peg_259, peg_1285, peg_1113